Synthesis and degradation of ketone bodies in Stenotrophomonas acidaminiphila
Subsystem of KBase model GCF_001314305.1, a genome-scale metabolic model of Stenotrophomonas acidaminiphila. It holds 3 reactions and 4 genes.
The model file names no subsystems; reactions are grouped by the subsystem or pathway that their identifiers have in BiGG, VMH, KEGG or MetaCyc, so a group may be only a fragment of its pathway.

- NAD + (R)-3-Hydroxybutanoate <-> NADH + H+ + Acetoacetate in the cytosol. (R)-3-Hydroxybutanoate:NAD+ oxidoreductase (EC 1.1.1.30), encoded by AOT14_RS13255.
- Succinyl-CoA + Acetoacetate <-> Succinate + Acetoacetyl-CoA in the cytosol. succinyl-CoA:acetoacetate CoA-transferase (EC 2.8.3.5), encoded by AOT14_RS03115 or AOT14_RS03110.
- HMG-CoA <-> Acetyl-CoA + Acetoacetate in the cytosol. (S)-3-hydroxy-3-methylglutaryl-CoA acetoacetate-lyase (acetyl-CoA-forming) (EC 4.1.3.4), encoded by AOT14_RS10005.

Genes: AOT14_RS03115, AOT14_RS03110, AOT14_RS13255, AOT14_RS10005